Glutamate metabolism in Christensenella timonensis Marseille P2437
Subsystem of EMBL GEMs Christensenella timonensis Marseille P2437, a genome-scale metabolic model of Christensenella timonensis Marseille P2437. It holds 5 reactions and 10 genes.
The model file names no subsystems; reactions are grouped by the subsystem or pathway that their identifiers have in BiGG, VMH, KEGG or MetaCyc, so a group may be only a fragment of its pathway.

1. Glutamine synthetase (GLNS), EC 6.3.1.2
   ATP + L-Glutamate + Ammonium => ADP + L-Glutamine + H+ + Phosphate  (cytosol)
   Genes: WP_066645998.1 or WP_066646994.1

2. Glutamate synthase  NADH2 (GLUSx), EC 1.4.1.14
   2-Oxoglutarate + L-Glutamine + H+ + NADH => 2 L-Glutamate + NAD+  (cytosol)
   Genes: WP_066646998.1 and WP_066647002.1 and WP_066647004.1 and WP_066647006.1 and WP_066649901.1

3. Glutamate Decarboxylase (GLUDC), EC 4.1.1.15
   L-Glutamate + H+ => 4-Aminobutanoate + CO2  (cytosol)
   Genes: WP_082903238.1

4. Glutamate dehydrogenase (NADP) (GLUDy), EC 1.4.1.4
   L-Glutamate + H2O + NADP+ <=> 2-Oxoglutarate + H+ + NADPH + Ammonium  (cytosol)
   Genes: WP_066648614.1

5. Glutamate synthase (NADPH) (GLUSy), EC 1.4.1.13
   2-Oxoglutarate + L-Glutamine + H+ + NADPH => 2 L-Glutamate + NADP+  (cytosol)
   Genes: WP_066644751.1 and WP_066646998.1

Genes: WP_066645998.1, WP_066646994.1, WP_082903238.1, WP_066648614.1, WP_066646998.1, WP_066647002.1, WP_066647004.1, WP_066647006.1, WP_066649901.1, WP_066644751.1